One subsystem of B_producta (DriesClose/Validation-PaRMMoSaHN), a genome-scale metabolic model of an organism or community that the file does not name: 58 reactions and 9 genes.

reaction | equation | compartment | EC | gene rule | PMID
Dodecanoyl-[acyl-carrier protein]:malonyl-CoA C-acyltransferase(decarboxylating, oxoacyl- and enoyl-reducing) | H+ + NADH + (2E)-Dodecenoyl-[acp] => NAD + Dodecanoyl-ACP | cytosol | 1.3.1.9 | OCPOBL_12825 or OCPOBL_15085 or OCPOBL_27065 | -
dodecanoyl-[acyl-carrier-protein]:malonyl-[acyl-carrier-protein] C-acyltransferase (decarboxylating) | H+ + Dodecanoyl-ACP + Malonyl-acyl-carrierprotein- => CO2 + 3-oxotetradecanoyl-acp + ACP | cytosol | 2.3.1.179, 2.3.1.41 | OCPOBL_03330 or OCPOBL_12785 or OCPOBL_15085 or OCPOBL_27065 | -
(3R)-3-Hydroxytetradecanoyl-[acyl-carrier-protein]:NADP+ oxidoreductase | NADP + HMA <=> H+ + NADPH + 3-oxotetradecanoyl-acp | cytosol | 2.3.1.86 | OCPOBL_15085 or OCPOBL_15240 or OCPOBL_21570 or OCPOBL_27065 | -
acetyl-CoA:[acyl-carrier-protein] S-acetyltransferase | Acetyl-CoA + ACP <=> CoA + Acetyl-ACP | cytosol | 2.3.1.38 | OCPOBL_06040 | -
Acyl-[acyl-carrier-protein]:malonyl-[acyl-carrier-protein] C-acyltransferase (decarboxylating) | H+ + Malonyl-acyl-carrierprotein- + Acetyl-ACP => CO2 + Acetoacetyl-ACP + ACP | cytosol | 2.3.1.179, 2.3.1.41 | OCPOBL_03330 or OCPOBL_12785 or OCPOBL_15085 or OCPOBL_27065 | -
(3R)-3-Hydroxybutanoyl-[acyl-carrier protein]:NADP+ oxidoreductase | NADP + (R)-3-Hydroxybutanoyl-[acyl-carrier protein] <=> H+ + NADPH + Acetoacetyl-ACP | cytosol | 2.3.1.86 | OCPOBL_15085 or OCPOBL_15240 or OCPOBL_21570 or OCPOBL_27065 | -
(3R)-3-Hydroxybutanoyl-[acyl-carrier-protein] hydro-lyase | (R)-3-Hydroxybutanoyl-[acyl-carrier protein] => H2O + But-2-enoyl-[acyl-carrier protein] | cytosol | 4.2.1.59, 4.2.1.58, 4.2.1.60, 4.2.1.61 | OCPOBL_03340 | -
Butyryl-[acyl-carrier protein]:malonyl-CoA C-acyltransferase(decarboxylating, oxoacyl- and enoyl-reducing) | H+ + NADH + But-2-enoyl-[acyl-carrier protein] => NAD + Butyryl-ACP | cytosol | 1.3.1.9 | OCPOBL_12825 or OCPOBL_15085 or OCPOBL_27065 | -
butyryl-[acyl-carrier protein]:malonyl-[acyl-carrier-protein] C-acyltransferase (decarboxylating) | H+ + Butyryl-ACP + Malonyl-acyl-carrierprotein- => CO2 + 3-Oxohexanoyl-[acp] + ACP | cytosol | 2.3.1.179, 2.3.1.41 | OCPOBL_03330 or OCPOBL_12785 or OCPOBL_15085 or OCPOBL_27065 | -
(3R)-3-Hydroxyhexanoyl-[acyl-carrier-protein]:NADP+ oxidoreductase | NADP + D-3-Hydroxyhexanoyl-[acp] <=> H+ + NADPH + 3-Oxohexanoyl-[acp] | cytosol | 2.3.1.86 | OCPOBL_15085 or OCPOBL_15240 or OCPOBL_21570 or OCPOBL_27065 | -
3-hydroxyacyl-[acyl-carrier-protein] dehydratase (n-C4:0) | (R)-3-Hydroxyacyl-[acyl-carrier protein] <=> H2O + But-2-enoyl-[acyl-carrier protein] | cytosol | 4.2.1.59, 4.2.1.58, 4.2.1.60, 4.2.1.61 | OCPOBL_03340 | -
(3R)-3-Hydroxybutanoyl-[acyl-carrier-protein] hydro-lyase | D-3-Hydroxyhexanoyl-[acp] <=> H2O + (2E)-Hexenoyl-[acp] | cytosol | 2.3.1.86 | OCPOBL_03340 or OCPOBL_15085 or OCPOBL_27065 | -
Hexanoyl-[acyl-carrier protein]:malonyl-CoA C-acyltransferase(decarboxylating, oxoacyl- and enoyl-reducing) | H+ + NADH + (2E)-Hexenoyl-[acp] => NAD + Hexanoyl-ACP | cytosol | 1.3.1.9 | OCPOBL_12825 or OCPOBL_15085 or OCPOBL_27065 | -
hexanoyl-[acyl-carrier protein]:malonyl-[acyl-carrier-protein] C-acyltransferase (decarboxylating) | H+ + Hexanoyl-ACP + Malonyl-acyl-carrierprotein- => CO2 + 3-oxooctanoyl-acp + ACP | cytosol | 2.3.1.179, 2.3.1.41 | OCPOBL_03330 or OCPOBL_12785 or OCPOBL_15085 or OCPOBL_27065 | -
(3R)-3-Hydroxyoctanoyl-[acyl-carrier-protein]:NADP+ oxidoreductase | NADP + (R)-3-Hydroxyoctanoyl-[acyl-carrier protein] <=> H+ + NADPH + 3-oxooctanoyl-acp | cytosol | 2.3.1.86 | OCPOBL_15085 or OCPOBL_15240 or OCPOBL_21570 or OCPOBL_27065 | -
(3R)-3-Hydroxypalmitoyl-[acyl-carrier-protein] hydro-lyase | R-3-hydroxypalmitoyl-acyl-carrierprotein- <=> H2O + (2E)-Hexadecenoyl-[acp] | cytosol | 2.3.1.86 | OCPOBL_03340 or OCPOBL_15085 or OCPOBL_27065 | -
Hexadecanoyl-[acyl-carrier protein]:malonyl-CoA C-acyltransferase(decarboxylating, oxoacyl- and enoyl-reducing) | H+ + NADH + (2E)-Hexadecenoyl-[acp] => NAD + hexadecanoyl-acp | cytosol | 1.3.1.9 | OCPOBL_12825 or OCPOBL_15085 or OCPOBL_27065 | -
trans hexadecenoyl-[acp] reductase | H+ + NADH + (2E)-Hexadecenoyl-[acp] => NAD + Palmitoyl-ACP | cytosol | 1.3.1.9 | OCPOBL_12825 | -
3-oxoacyl-[acyl-carrier-protein] synthase (n-C18:0) | H+ + Malonyl-acyl-carrierprotein- + Palmitoyl-ACP => CO2 + ACP + 3-Oxooctadecanoyl-[acyl-carrier protein] | cytosol | 2.3.1.179, 2.3.1.41 | OCPOBL_03330 | -
3-oxoacyl-[acyl-carrier-protein] reductase (n-C18:0) | H+ + NADPH + 3-Oxooctadecanoyl-[acyl-carrier protein] <=> NADP + R-3-Hydroxyoctadecanoyl-acyl-carrierprotein- | cytosol | 1.1.1.100 | OCPOBL_15240 or OCPOBL_21570 | -
3-hydroxyacyl-[acyl-carrier-protein] dehydratase (n-C18:0) | R-3-Hydroxyoctadecanoyl-acyl-carrierprotein- => H2O + trans-octadec-2-enoyl-[acyl-carrier protein] | cytosol | 4.2.1.59, 4.2.1.58, 4.2.1.60, 4.2.1.61 | OCPOBL_03340 | -
(3R)-3-Hydroxybutanoyl-[acyl-carrier-protein] hydro-lyase | (R)-3-Hydroxyoctanoyl-[acyl-carrier protein] => H2O + (2E)-Octenoyl-[acp] | cytosol | 2.3.1.86 | OCPOBL_03340 or OCPOBL_15085 or OCPOBL_27065 | -
Octanoyl-[acyl-carrier protein]:malonyl-CoA C-acyltransferase(decarboxylating, oxoacyl- and enoyl-reducing) | H+ + NADH + (2E)-Octenoyl-[acp] => NAD + Octanoyl-ACP | cytosol | 1.3.1.9 | OCPOBL_12825 or OCPOBL_15085 or OCPOBL_27065 | -
Octanoyl-[acyl-carrier protein]:malonyl-[acyl-carrier-protein] C-acyltransferase (decarboxylating) | H+ + Octanoyl-ACP + Malonyl-acyl-carrierprotein- => CO2 + 3-oxodecanoyl-acp + ACP | cytosol | 2.3.1.179, 2.3.1.41 | OCPOBL_03330 or OCPOBL_12785 or OCPOBL_15085 or OCPOBL_27065 | -
(3R)-3-Hydroxydecanoyl-[acyl-carrier-protein]:NADP+ oxidoreductase | H+ + NADPH + 3-oxodecanoyl-acp => NADP + (R)-3-Hydroxydecanoyl-[acyl-carrier protein] | cytosol | 2.3.1.86 | OCPOBL_15085 or OCPOBL_15240 or OCPOBL_21570 or OCPOBL_27065 | -
(3R)-3-Hydroxybutanoyl-[acyl-carrier-protein] hydro-lyase | (R)-3-Hydroxydecanoyl-[acyl-carrier protein] <=> H2O + (2E)-Decenoyl-[acp] | cytosol | 2.3.1.86 | OCPOBL_03340 or OCPOBL_15085 or OCPOBL_27065 | -
Decanoyl-[acyl-carrier protein]:malonyl-CoA C-acyltransferase(decarboxylating, oxoacyl- and enoyl-reducing) | H+ + NADH + (2E)-Decenoyl-[acp] => NAD + Decanoyl-ACP | cytosol | 1.3.1.9 | OCPOBL_12825 or OCPOBL_15085 or OCPOBL_27065 | -
Decanoyl-[acyl-carrier protein]:malonyl-[acyl-carrier-protein] C-acyltransferase (decarboxylating) | H+ + Decanoyl-ACP + Malonyl-acyl-carrierprotein- => CO2 + 3-oxododecanoyl-acp + ACP | cytosol | 2.3.1.179, 2.3.1.41 | OCPOBL_03330 or OCPOBL_12785 or OCPOBL_15085 or OCPOBL_27065 | -
(3R)-3-Hydroxydodecanoyl-[acyl-carrier-protein]:NADP+ oxidoreductase | NADP + D-3-Hydroxydodecanoyl-[acp] <=> H+ + NADPH + 3-oxododecanoyl-acp | cytosol | 2.3.1.86 | OCPOBL_15085 or OCPOBL_15240 or OCPOBL_21570 or OCPOBL_27065 | -
(3R)-3-Hydroxypalmitoyl-[acyl-carrier-protein] hydro-lyase | HMA <=> H2O + (2E)-Tetradecenoyl-[acp] | cytosol | 2.3.1.86 | OCPOBL_03340 or OCPOBL_15085 or OCPOBL_27065 | -
Tetradecanoyl-[acyl-carrier protein]:malonyl-CoA C-acyltransferase(decarboxylating, oxoacyl- and enoyl-reducing) | H+ + NADH + (2E)-Tetradecenoyl-[acp] => NAD + Myristoyl-ACP | cytosol | 1.3.1.9 | OCPOBL_12825 or OCPOBL_15085 or OCPOBL_27065 | -
Tetradecanoyl-[acyl-carrier protein]:malonyl-[acyl-carrier-protein] C-acyltransferase (decarboxylating) | H+ + Myristoyl-ACP + Malonyl-acyl-carrierprotein- => CO2 + 3-oxohexadecanoyl-acp + ACP | cytosol | 2.3.1.179, 2.3.1.41 | OCPOBL_03330 or OCPOBL_12785 or OCPOBL_15085 or OCPOBL_27065 | -
(3R)-3-Hydroxypalmitoyl-[acyl-carrier-protein]:NADP+ oxidoreductase | NADP + R-3-hydroxypalmitoyl-acyl-carrierprotein- <=> H+ + NADPH + 3-oxohexadecanoyl-acp | cytosol | 2.3.1.86 | OCPOBL_15085 or OCPOBL_15240 or OCPOBL_21570 or OCPOBL_27065 | -
acyl-[acyl-carrier-protein]:NAD+ oxidoreductase | H+ + NADH + trans-2,3-Dehydroacyl-[acyl-carrier protein] => NAD + Acyl-[acyl-carrier protein] | cytosol | 1.3.1.9 | OCPOBL_12825 | -
(3R)-3-Hydroxypalmitoyl-[acyl-carrier protein] hydro-lyase | R-3-hydroxypalmitoyl-acyl-carrierprotein- <=> H2O + 2-Hexadecenoyl-[acyl-carrier protein] | cytosol | 4.2.1.59, 4.2.1.58, 4.2.1.60, 4.2.1.61 | OCPOBL_03340 | -
rxn07579 | H+ + NADH + (2E)-Octadecenoyl-[acp] => NAD + Stearoyl-[acyl-carrier protein] | cytosol | 1.3.1.9 | OCPOBL_12825 | -
3-oxoacyl-[acyl-carrier-protein] synthase (n-C12:1) | H+ + Malonyl-acyl-carrierprotein- + cis-dec-3-enoyl-[acyl-carrier protein] => CO2 + ACP + 3-oxo-cis-dodec-5-enoyl-[acyl-carrier protein] | cytosol | 2.3.1.179, 2.3.1.41 | OCPOBL_03330 | -
3-oxoacyl-[acyl-carrier-protein] reductase (n-C12:1) | H+ + NADPH + 3-oxo-cis-dodec-5-enoyl-[acyl-carrier protein] <=> NADP + (R)-3-hydroxy-cis-dodec-5-enoyl-[acyl-carrier protein] | cytosol | 1.1.1.100 | OCPOBL_15240 or OCPOBL_21570 | -
3-hydroxyacyl-[acyl-carrier-protein] dehydratase (n-C12:1) | (R)-3-hydroxy-cis-dodec-5-enoyl-[acyl-carrier protein] => H2O + trans-3-cis-5-dodecenoyl-[acyl-carrier protein] | cytosol | 4.2.1.59, 4.2.1.58, 4.2.1.60, 4.2.1.61 | OCPOBL_03340 | -
enoyl-[acyl-carrier-protein] reductase (NADH) (n-C12:1) | H+ + NADH + trans-3-cis-5-dodecenoyl-[acyl-carrier protein] <=> NAD + cis-dodec-5-enoyl-[acyl-carrier protein] | cytosol | 1.3.1.9 | OCPOBL_12825 | -
3-oxoacyl-[acyl-carrier-protein] synthase (n-C14:1) | H+ + Malonyl-acyl-carrierprotein- + cis-dodec-5-enoyl-[acyl-carrier protein] => CO2 + ACP + 3-oxo-cis-myristol-7-eoyl-[acyl-carrier protein] | cytosol | 2.3.1.179, 2.3.1.41 | OCPOBL_03330 | -
3-oxoacyl-[acyl-carrier-protein] reductase (n-C14:1) | H+ + NADPH + 3-oxo-cis-myristol-7-eoyl-[acyl-carrier protein] <=> NADP + (R)-3-hydroxy-cis-myristol-7-eoyl-[acyl-carrier protein] | cytosol | 1.1.1.100 | OCPOBL_15240 or OCPOBL_21570 | -
3-hydroxyacyl-[acyl-carrier-protein] dehydratase (n-C14:1) | (R)-3-hydroxy-cis-myristol-7-eoyl-[acyl-carrier protein] => H2O + trans-3-cis-7-myristoleoyl-[acyl-carrier protein] | cytosol | 4.2.1.59, 4.2.1.58, 4.2.1.60, 4.2.1.61 | OCPOBL_03340 | -
enoyl-[acyl-carrier-protein] reductase (NADH) (n-C14:1) | H+ + NADH + trans-3-cis-7-myristoleoyl-[acyl-carrier protein] <=> NAD + Tetradecenoyl-ACP | cytosol | 1.3.1.9 | OCPOBL_12825 | -
3-oxoacyl-[acyl-carrier-protein] synthase (n-C16:1) | H+ + Malonyl-acyl-carrierprotein- + Tetradecenoyl-ACP => CO2 + ACP + 3-oxo-cis-palm-9-eoyl-[acyl-carrier protein] | cytosol | 2.3.1.179, 2.3.1.41 | OCPOBL_03330 | -
3-oxoacyl-[acyl-carrier-protein] reductase (n-C16:1) | H+ + NADPH + 3-oxo-cis-palm-9-eoyl-[acyl-carrier protein] <=> NADP + (R)-3-hydroxy-cis-palm-9-eoyl-[acyl-carrier protein] | cytosol | 1.1.1.100 | OCPOBL_15240 or OCPOBL_21570 | -
3-hydroxyacyl-[acyl-carrier-protein] dehydratase (n-C16:1) | (R)-3-hydroxy-cis-palm-9-eoyl-[acyl-carrier protein] => H2O + trans-3-cis-9-palmitoleoyl-[acyl-carrier protein] | cytosol | 4.2.1.59, 4.2.1.58, 4.2.1.60, 4.2.1.61 | OCPOBL_03340 | -
enoyl-[acyl-carrier-protein] reductase (NADH) (n-C16:1) | H+ + NADH + trans-3-cis-9-palmitoleoyl-[acyl-carrier protein] <=> NAD + Hexadecenoyl-ACP | cytosol | 1.3.1.9 | OCPOBL_12825 | -
3-oxoacyl-[acyl-carrier-protein] synthase (n-C18:1) | H+ + Malonyl-acyl-carrierprotein- + Hexadecenoyl-ACP => CO2 + ACP + 3-oxo-cis-vacc-11-enoyl-[acyl-carrier protein] | cytosol | 2.3.1.179, 2.3.1.41 | OCPOBL_03330 | -
3-oxoacyl-[acyl-carrier-protein] reductase (n-C18:1) | H+ + NADPH + 3-oxo-cis-vacc-11-enoyl-[acyl-carrier protein] <=> NADP + (R)-3-hydroxy-cis-vacc-11-enoyl-[acyl-carrier protein] | cytosol | 1.1.1.100 | OCPOBL_15240 or OCPOBL_21570 | -
3-hydroxyacyl-[acyl-carrier-protein] dehydratase (n-C18:1) | (R)-3-hydroxy-cis-vacc-11-enoyl-[acyl-carrier protein] => H2O + trans-3-cis-11-vacceoyl-[acyl-carrier protein] | cytosol | 4.2.1.59, 4.2.1.58, 4.2.1.60, 4.2.1.61 | OCPOBL_03340 | -
enoyl-[acyl-carrier-protein] reductase (NADH) (n-C18:1) | H+ + NADH + trans-3-cis-11-vacceoyl-[acyl-carrier protein] <=> NAD + Octadecenoyl-ACP | cytosol | 1.3.1.9 | OCPOBL_12825 | -
beta-ketoacyl-ACP synthase (2) | H+ + Acetyl-CoA + Malonyl-acyl-carrierprotein- => CO2 + CoA + Acetoacetyl-ACP | cytosol | 2.3.1.180 | OCPOBL_12785 | -
b-ketoacyl synthetase (Iso-C14:0) | 12 H+ + 8 NADPH + 4 Malonyl-acyl-carrierprotein- + Iso-C6:0 ACP => 4 H2O + 4 CO2 + 8 NADP + 4 ACP + Iso-C14:0 ACP | cytosol | 2.3.1.179, 2.3.1.41 | OCPOBL_03330 | -
b-ketoacyl synthetase (Iso-C15:0) | 12 H+ + 8 NADPH + 4 Malonyl-acyl-carrierprotein- + Iso-C7:0 ACP => 4 H2O + 4 CO2 + 8 NADP + 4 ACP + iso-C15:0 ACP | cytosol | 2.3.1.179, 2.3.1.41 | OCPOBL_03330 | -
b-ketoacyl synthetase (C15:0) | 15 H+ + 10 NADPH + 5 Malonyl-acyl-carrierprotein- + Fatty Acid (n-C5:0 ACP) => 5 H2O + 5 CO2 + 10 NADP + 5 ACP + pentadecanoyl-ACP (n-C15:0ACP) | cytosol | 2.3.1.179, 2.3.1.41 | OCPOBL_03330 | -
b-ketoacyl synthetase (Iso-C16:0) | 15 H+ + 10 NADPH + 5 Malonyl-acyl-carrierprotein- + Iso-C6:0 ACP => 5 H2O + 5 CO2 + 10 NADP + 5 ACP + Iso-C16:0 ACP | cytosol | 2.3.1.179, 2.3.1.41 | OCPOBL_03330 | -
b-ketoacyl synthetase (C17:0) | 18 H+ + 12 NADPH + 6 Malonyl-acyl-carrierprotein- + Fatty Acid (n-C5:0 ACP) => 6 H2O + 6 CO2 + 12 NADP + 6 ACP + heptadecanoyl-ACP (n-C17:0ACP) | cytosol | 2.3.1.179, 2.3.1.41 | OCPOBL_03330 | -

Genes: OCPOBL_12825, OCPOBL_15085, OCPOBL_27065, OCPOBL_03340, OCPOBL_15240, OCPOBL_21570, OCPOBL_03330, OCPOBL_12785, OCPOBL_06040

Subsystem: streptorubin B biosynthesis